A KEGG organism pathway
Organism: Pedobacter sp. FW305-3-2-15-E-R2A2 (Prokaryotes > Bacteria > Bacteroidota > Pedobacter)
The steps and any description are KEGG's general ones. This genome's genes are matched to them by orthology.
Only part of this genome's gene assignments is listed here.

## Reactions
  UDP-N-acetyl-alpha-D-glucosamine => UDP-N-acetyl-3-(1-carboxyvinyl)-D-glucosamine. Phosphoenolpyruvate + UDP-N-acetyl-alpha-D-glucosamine <=> UDP-N-acetyl-3-(1-carboxyvinyl)-D-glucosamine + Orthophosphate (R00660, EC 2.5.1.7). Catalysed by UDP-N-acetylglucosamine 1-carboxyvinyltransferase: murA (AAFF35_22235).

## Other genes on the map
  pbpC (AAFF35_15420): penicillin-binding protein 1C [K05367; EC 2.4.99.28]

The pathway described above: Peptidoglycan biosynthesis - Pedobacter sp. FW305-3-2-15-E-R2A2
KEGG pathway pedf00550
Class: Metabolism > Glycan biosynthesis and metabolism
